Sphingomonas_sp__Leaf357_SEED_model (roschlec/phdproject): Phenylalanine metabolism
Organism: Sphingomonas sp. Leaf357
7 reactions and 9 genes.
The model file names no subsystems; reactions are grouped by the subsystem or pathway that their identifiers have in BiGG, VMH, KEGG or MetaCyc, so a group may be only a fragment of its pathway.

1. 2-phenylacetamide amidohydrolase (rxn01843_c0), EC 3.5.1.4
   H2O + H+ + 2-Phenylacetamide ⇌ NH3 + PACT  (cytosol_0)
   Genes: fig|1736350.4.peg.3598

2. L Phenylalanine tetrahydrobiopterin oxygen oxidoreductase 4 hydroxylating (rxn01315_c0), EC 1.14.16.1
   O2 + L-Phenylalanine + Tetrahydrobiopterin → H2O + L-Tyrosine + Dihydrobiopterin  (cytosol_0)
   Genes: fig|1736350.4.peg.2992

3. L phenylalanine carboxy lyase phenylethylamine forming (rxn00497_c0), EC 4.1.1.28, 4.1.1.53
   L-Phenylalanine + H+ → CO2 + Phenethylamine  (cytosol_0)
   Genes: fig|1736350.4.peg.685

4. (S)-3-hydroxyacyl-CoA:NAD+ oxidoreductase (rxn04750_c0), EC 1.1.1.157, 1.1.1.35
   NAD + 4 H+ + (3S)-3-Hydroxyadipyl-CoA ⇌ NADH + 3-Oxoadipyl-CoA  (cytosol_0)
   Genes: ((fig|1736350.4.peg.198 or fig|1736350.4.peg.2047) and unknown gene) or (fig|1736350.4.peg.2047 or fig|1736350.4.peg.198)

5. L phenylalanine ammonia lyase trans cinnamate forming (rxn00495_c0), EC 4.3.1.24, 4.3.1.25, 4.3.1.5
   L-Phenylalanine ⇌ NH3 + (E)-Cinnamate  (cytosol_0)
   Genes: fig|1736350.4.peg.2595

6. L-Phenylalanine:2-oxoglutarate aminotransferase (rxn00493_c0), EC 2.6.1.1, 2.6.1.5, 2.6.1.57
   2-Oxoglutarate + L-Phenylalanine ⇌ L-Glutamate + Phenylpyruvate  (cytosol_0)
   Genes: fig|1736350.4.peg.471 and fig|1736350.4.peg.471

7. Phenylpyruvate:oxygen oxidoreductase (hydroxylating,decarboxylating) (rxn00999_c0), EC 1.13.11.27
   O2 + Phenylpyruvate → CO2 + 2-Hydroxyphenylacetate  (cytosol_0)
   Genes: (fig|1736350.4.peg.3612 or fig|1736350.4.peg.3320) or (fig|1736350.4.peg.3320 or fig|1736350.4.peg.3612)